output (mishakula-group/BioEMMA_article): hypotaurine degradation
Organism: an organism or community that the file does not name
23 reactions and 9 genes.

1. 2,5-dioxopentanoate:NADP+ 5-oxidoreductase, EC 1.2.1.3
   H2O + NADP + 2,5-Dioxopentanoate <-> 2 H+ + NADPH + 2-Oxoglutarate  (cytosol)
   Genes: BJKHBEAE_00715 or BJKHBEAE_01515 or BJKHBEAE_02900 or BJKHBEAE_02964 or BJKHBEAE_03328 or BJKHBEAE_03393 or BJKHBEAE_03969 or BJKHBEAE_04001 or BJKHBEAE_04169

2. Acetaldehyde:NAD+ oxidoreductase, EC 1.2.1.5
   H2O + NAD + Acetaldehyde -> 2 H+ + NADH + Acetate  (cytosol)
   Genes: BJKHBEAE_00715 or BJKHBEAE_01515 or BJKHBEAE_02900 or BJKHBEAE_02964 or BJKHBEAE_03328 or BJKHBEAE_03393 or BJKHBEAE_03969 or BJKHBEAE_04001 or BJKHBEAE_04169

3. 3-aminopropanal:NAD+ oxidoreductase, EC 1.2.1.19
   2 H+ + NADH + beta-Alanine <-> H2O + NAD + 3-Aminopropanal  (cytosol)
   Genes: BJKHBEAE_00715 or BJKHBEAE_01515 or BJKHBEAE_02900 or BJKHBEAE_02964 or BJKHBEAE_03328 or BJKHBEAE_03393 or BJKHBEAE_03969 or BJKHBEAE_04001 or BJKHBEAE_04169

4. D-Glyceraldehyde:NAD+ oxidoreductase, EC 1.2.1.3
   H2O + NAD + D-Glyceraldehyde -> 2 H+ + NADH + Glycerate  (cytosol)
   Genes: BJKHBEAE_00715 or BJKHBEAE_01515 or BJKHBEAE_02900 or BJKHBEAE_02964 or BJKHBEAE_03328 or BJKHBEAE_03393 or BJKHBEAE_03969 or BJKHBEAE_04001 or BJKHBEAE_04169

5. 4-Aminobutyraldehyde:NAD+ oxidoreductase, EC 1.2.1.3
   H2O + NADP + 4-Aminobutanal -> 2 H+ + NADPH + GABA  (cytosol)
   Genes: BJKHBEAE_00715 or BJKHBEAE_01515 or BJKHBEAE_02900 or BJKHBEAE_02964 or BJKHBEAE_03328 or BJKHBEAE_03393 or BJKHBEAE_03969 or BJKHBEAE_04001 or BJKHBEAE_04169

6. 4-aminobutanal:NAD+ 1-oxidoreductase, EC 1.2.1.19
   H2O + NAD + 4-Aminobutanal -> 2 H+ + NADH + GABA  (cytosol)
   Genes: BJKHBEAE_00715 or BJKHBEAE_01515 or BJKHBEAE_02900 or BJKHBEAE_02964 or BJKHBEAE_03328 or BJKHBEAE_03393 or BJKHBEAE_03969 or BJKHBEAE_04001 or BJKHBEAE_04169

7. Indole-3-acetaldehyde:NAD+ oxidoreductase, EC 1.2.1.3
   H2O + NAD + Indoleacetaldehyde <-> 2 H+ + NADH + Indoleacetate  (cytosol)
   Genes: BJKHBEAE_00715 or BJKHBEAE_01515 or BJKHBEAE_02900 or BJKHBEAE_02964 or BJKHBEAE_03328 or BJKHBEAE_03393 or BJKHBEAE_03969 or BJKHBEAE_04001 or BJKHBEAE_04169

8. 2-Propyn-1-al:NAD+ oxidoreductase, EC 1.2.1.3
   H2O + NAD + 2-Propyn-1-al <-> 2 H+ + NADH + Propynoate  (cytosol)
   Genes: BJKHBEAE_00715 or BJKHBEAE_01515 or BJKHBEAE_02900 or BJKHBEAE_02964 or BJKHBEAE_03328 or BJKHBEAE_03393 or BJKHBEAE_03969 or BJKHBEAE_04001 or BJKHBEAE_04169

9. D-Glucuronolactone:NAD+ oxidoreductase, EC 1.2.1.3
   2 H2O + NAD + Glucurone -> 3 H+ + NADH + D-Glucarate  (cytosol)
   Genes: BJKHBEAE_00715 or BJKHBEAE_01515 or BJKHBEAE_02900 or BJKHBEAE_02964 or BJKHBEAE_03328 or BJKHBEAE_03393 or BJKHBEAE_03969 or BJKHBEAE_04001 or BJKHBEAE_04169

10. 4-Trimethylammoniobutanal:NAD+ 1-oxidoreductase, EC 1.2.1.3
   H2O + NAD + 4-Trimethylammoniobutanal <-> 2 H+ + NADH + gamma-butyrobetaine  (cytosol)
   Genes: BJKHBEAE_00715 or BJKHBEAE_01515 or BJKHBEAE_02900 or BJKHBEAE_02964 or BJKHBEAE_03328 or BJKHBEAE_03393 or BJKHBEAE_03969 or BJKHBEAE_04001 or BJKHBEAE_04169

11. 3,4-Dihydroxyphenylacetaldehyde:NAD+ oxidoreductase, EC 1.2.1.5
   H2O + NAD + Protocatechuatealdehyde <-> 2 H+ + NADH + Homoprotocatechuate  (cytosol)
   Genes: BJKHBEAE_00715 or BJKHBEAE_01515 or BJKHBEAE_02900 or BJKHBEAE_02964 or BJKHBEAE_03328 or BJKHBEAE_03393 or BJKHBEAE_03969 or BJKHBEAE_04001 or BJKHBEAE_04169

12. (S)-Methylmalonate semialdehyde:NAD+ oxidoreductase, EC 1.2.1.3
   H2O + NAD + 3-Oxo-2-methylpropanoate <-> 2 H+ + NADH + Methylmalonate  (cytosol)
   Genes: BJKHBEAE_00715 or BJKHBEAE_01515 or BJKHBEAE_02900 or BJKHBEAE_02964 or BJKHBEAE_03328 or BJKHBEAE_03393 or BJKHBEAE_03969 or BJKHBEAE_04001 or BJKHBEAE_04169

13. Imidazole acetaldehyde:NAD+ oxidoreductase, EC 1.2.1.3
   H2O + NAD + Imidazole acetaldehyde <-> 2 H+ + NADH + 4-Imidazoleacetate  (cytosol)
   Genes: BJKHBEAE_00715 or BJKHBEAE_01515 or BJKHBEAE_02900 or BJKHBEAE_02964 or BJKHBEAE_03328 or BJKHBEAE_03393 or BJKHBEAE_03969 or BJKHBEAE_04001 or BJKHBEAE_04169

14. 3alpha,7alpha-Dihydroxy-5beta-cholestan-26-al:NAD+ oxidoreductase, EC 1.2.1.3
   H2O + NAD + 3alpha,7alpha-Dihydroxy-5beta-cholestan-26-al <-> 2 H+ + NADH + 3alpha,7alpha-Dihydroxy-5beta-cholestanate  (cytosol)
   Genes: BJKHBEAE_00715 or BJKHBEAE_01515 or BJKHBEAE_02900 or BJKHBEAE_02964 or BJKHBEAE_03328 or BJKHBEAE_03393 or BJKHBEAE_03969 or BJKHBEAE_04001 or BJKHBEAE_04169

15. 3,4-Dihydroxymandelaldehyde:NAD+ oxidoreductase, EC 1.2.1.5
   H2O + NAD + 3,4-Dihydroxymandelaldehyde <-> 2 H+ + NADH + Dihydroxymandelic acid  (cytosol)
   Genes: BJKHBEAE_00715 or BJKHBEAE_01515 or BJKHBEAE_02900 or BJKHBEAE_02964 or BJKHBEAE_03328 or BJKHBEAE_03393 or BJKHBEAE_03969 or BJKHBEAE_04001 or BJKHBEAE_04169

16. 3-Methoxy-4-hydroxyphenylglycolaldehyde:NAD+ oxidoreductase, EC 1.2.1.5
   H2O + NAD + 3-Methoxy-4-hydroxyphenylglycolaldehyde <-> 2 H+ + NADH + Vanillylmandelic acid  (cytosol)
   Genes: BJKHBEAE_00715 or BJKHBEAE_01515 or BJKHBEAE_02900 or BJKHBEAE_02964 or BJKHBEAE_03328 or BJKHBEAE_03393 or BJKHBEAE_03969 or BJKHBEAE_04001 or BJKHBEAE_04169

17. 5-Hydroxyindoleacetaldehyde:NAD+ oxidoreductase, EC 1.2.1.3
   H2O + NAD + 5-Hydroxyindoleacetaldehyde <-> 2 H+ + NADH + 5-Hydroxyindoleacetate  (cytosol)
   Genes: BJKHBEAE_00715 or BJKHBEAE_01515 or BJKHBEAE_02900 or BJKHBEAE_02964 or BJKHBEAE_03328 or BJKHBEAE_03393 or BJKHBEAE_03969 or BJKHBEAE_04001 or BJKHBEAE_04169

18. N4-Acetylaminobutanal:NAD+ oxidoreductase, EC 1.2.1.3
   H2O + NAD + N4-Acetylaminobutanal <-> 2 H+ + NADH + 4-Acetamidobutanoate  (cytosol)
   Genes: BJKHBEAE_00715 or BJKHBEAE_01515 or BJKHBEAE_02900 or BJKHBEAE_02964 or BJKHBEAE_03328 or BJKHBEAE_03393 or BJKHBEAE_03969 or BJKHBEAE_04001 or BJKHBEAE_04169

19. Chloroacetaldehyde:NAD+ oxidoreductase, EC 1.2.1.4
   H2O + NAD + 2-Chloroethanal <-> 2 H+ + NADH + Chloroacetic acid  (cytosol)
   Genes: BJKHBEAE_00715 or BJKHBEAE_01515 or BJKHBEAE_02900 or BJKHBEAE_02964 or BJKHBEAE_03328 or BJKHBEAE_03393 or BJKHBEAE_03969 or BJKHBEAE_04001 or BJKHBEAE_04169

20. Aldehyde:NAD+ oxidoreductase, EC 1.2.1.3
   H2O + NAD + Perillaldehyde <-> 2 H+ + NADH + Perillic acid  (cytosol)
   Genes: BJKHBEAE_00715 or BJKHBEAE_01515 or BJKHBEAE_02900 or BJKHBEAE_02964 or BJKHBEAE_03328 or BJKHBEAE_03393 or BJKHBEAE_03969 or BJKHBEAE_04001 or BJKHBEAE_04169

21. 1-octanal dehydrogenase (NAD+), EC 1.2.1.3
   H2O + NAD + octanal <-> 2 H+ + NADH + octanoate  (cytosol)
   Genes: BJKHBEAE_00715 or BJKHBEAE_01515 or BJKHBEAE_02900 or BJKHBEAE_02964 or BJKHBEAE_03328 or BJKHBEAE_03393 or BJKHBEAE_03969 or BJKHBEAE_04001 or BJKHBEAE_04169

22. fatty aldehyde dehydrogenase, EC 1.2.1.3
   H2O + NAD + 1-Octanal <-> 2 H+ + NADH + octanoate  (cytosol)
   Genes: BJKHBEAE_00715 or BJKHBEAE_01515 or BJKHBEAE_02900 or BJKHBEAE_02964 or BJKHBEAE_03328 or BJKHBEAE_03393 or BJKHBEAE_03969 or BJKHBEAE_04001 or BJKHBEAE_04169

23. 3-Butyn-1-al:NAD+ oxidoreductase, EC 1.2.1.3
   H2O + NAD + 3-Butyn-1-al <-> 2 H+ + NADH + 3-Butynoate  (cytosol)
   Genes: BJKHBEAE_00715 or BJKHBEAE_01515 or BJKHBEAE_02900 or BJKHBEAE_02964 or BJKHBEAE_03328 or BJKHBEAE_03393 or BJKHBEAE_03969 or BJKHBEAE_04001 or BJKHBEAE_04169